Organism: Homo sapiens
Category: Metabolic

Description
A triglyceride (TG, triacylglycerol, TAG, or triacylglyceride) is an ester derived from glycerol and three fatty acids. Triglycerides are the main constituents of body fat in humans and other animals, as well as vegetable fat. They are also present in the blood to enable the bidirectional transference of adipose fat and blood glucose from the liver, and are a major component of human skin oils. (Wikipedia) De novo biosynthesis of triglycerides is also known as the phosphatidic acid pathway, and it is mainly associated with the liver and adipose tissue. All membrane-localized enzymes are coloured dark green in the image. First, dihydroxyacetone phosphate (or glycerone phosphate) from glycolysis is used by the cytosolic enzyme glycerol-3-phosphate dehydrogenase [NAD(+)] to synthesize sn-glycerol 3-phosphate. Second, the mitochondrial outer membrane enzyme glycerol-3-phosphate acyltransferase esterifies an acyl-group to the sn-1 position of sn-glycerol 3-phosphate to form 1-acyl-sn-glycerol 3-phosphate (lysophosphatidic acid or LPA). The next three steps are localized to the endoplasmic reticulum membrane. The enzyme 1-acyl-sn-glycerol-3-phosphate acyltransferase converts LPA into phosphatidic acid (1,2-diacyl-sn-glycerol 3-phosphate) by esterifying an acyl-group to the sn-2 position of the glycerol backbone. Next, magnesium-dependent phosphatidate phosphatase catalyzes the conversion of phosphatidic acid into diacylglycerol. Last, the enzyme diacylglycerol O-acyltransferase synthesizes triacylglycerol from diacylglycerol and a fatty acyl-CoA.

Reactions
1. NADH + Dihydroxyacetone phosphate + Hydrogen Ion => NAD + Glycerol 3-phosphate; enzyme: Glycerol-3-phosphate dehydrogenase [NAD(+)], cytoplasmic (GPD1)
2. Oleoyl-CoA + Glycerol 3-phosphate => Coenzyme A + LPA(18:1(9Z)/0:0); enzyme: Glycerol-3-phosphate acyltransferase 1, mitochondrial (GPAM)
3. LPA(18:1(9Z)/0:0) + Oleoyl-CoA => Coenzyme A + PA(18:1(9Z)/18:1(9Z)); enzyme: 1-acyl-sn-glycerol-3-phosphate acyltransferase alpha (AGPAT1)
4. Water + PA(18:1(9Z)/18:1(9Z)) => DG(18:1(9Z)/18:1(9Z)/0:0) + Phosphate; enzyme: Phosphatidate phosphatase LPIN1 (LPIN1)
5. Linoleoyl-CoA + DG(18:1(9Z)/18:1(9Z)/0:0) => Coenzyme A + TG(18:1(9Z)/18:1(9Z)/18:2(9Z,12Z))[iso3]; enzyme: Diacylglycerol O-acyltransferase 1 (DGAT1)

Linked pathways
Glycolysis via Dihydroxyacetone phosphate

Proteins
1-acyl-sn-glycerol-3-phosphate acyltransferase alpha (AGPAT1, Q99943); Diacylglycerol O-acyltransferase 1 (DGAT1, O75907); Glycerol-3-phosphate acyltransferase 1, mitochondrial (GPAM, Q9HCL2); Glycerol-3-phosphate dehydrogenase [NAD(+)], cytoplasmic (GPD1, P21695); Phosphatidate phosphatase LPIN1 (LPIN1, Q14693)

Metabolites
Coenzyme A; DG(18:1(9Z)/18:1(9Z)/0:0); Dihydroxyacetone phosphate; Glycerol 3-phosphate; Hydrogen Ion; LPA(18:1(9Z)/0:0); Linoleoyl-CoA; NAD; NADH; Oleoyl-CoA; PA(18:1(9Z)/18:1(9Z)); Phosphate; TG(18:1(9Z)/18:1(9Z)/18:2(9Z,12Z))[iso3]; Water

References
PMID 18238778, PMID 21873652, PMID 16214399, PMID 8944226, PMID 24549054, PMID 7772607, PMID 14702039, PMID 17974005

Pathway: De Novo Triacylglycerol Biosynthesis TG(18:1(9Z)/18:1(9Z)/18:2(9Z,12Z)) (SMP0016000, PW016875)